Pyrimidine synthesis in Streptococcus agalactiae MRI Z1 203
Subsystem of AGORA2 Streptococcus agalactiae MRI Z1 203, a genome-scale metabolic model of Streptococcus agalactiae MRI Z1 203, version 2.01. It holds 22 reactions and 21 genes.

1. Carbamoyl-Phosphate Synthase (Glutamine-Hydrolysing), EC 6.3.5.5
   2 ATP + L-glutamine + H2O + Bicarbonate => 2 ADP + Carbamoyl phosphate + L-glutamate + 2 H+ + phosphate  (cytosol)
   Genes: 1154840.3.1155_1.peg or 1154840.3.1156_4.peg or 1154840.3.401_4.peg or 1154840.3.402_1.peg

2. aspartate carbamoyltransferase, EC 2.1.3.2
   L-aspartate + Carbamoyl phosphate => N-Carbamoyl-L-aspartate + H+ + phosphate  (cytosol)
   Genes: 1154840.3.1157_5.peg

3. Dihydroorotase, EC 3.5.2.3
   (S)-dihydroorotate + H2O <=> N-Carbamoyl-L-aspartate + H+  (cytosol)
   Genes: 1154840.3.1136_6.peg or 1154840.3.1158_6.peg or 1154840.3.1684_6.peg

4. CTP Synthase (Glutamine), EC 6.3.4.2
   ATP + L-glutamine + H2O + UTP => ADP + CTP + L-glutamate + 2 H+ + phosphate  (cytosol)
   Genes: 1154840.3.586_19.peg

5. Fumarate dependent DHORD, EC 1.3.98.1
   (S)-dihydroorotate + Fumarate => Orotate + Succinate  (cytosol)
   Genes: 1154840.3.497_9.peg

6. Orotidine-5-phosphate pyrophosphate phosphoribosyltransferase, EC 2.4.2.10
   Orotate + 5-Phospho-alpha-D-ribose 1-diphosphate => Orotidine 5-phosphate + Diphosphate  (cytosol)
   Genes: 1154840.3.1159_13.peg

7. Orotidine-5-Phosphate Decarboxylase, EC 4.1.1.23
   H+ + Orotidine 5-phosphate => CO2 + UMP  (cytosol)
   Genes: 1154840.3.1160_14.peg

8. Uridine Kinase (ATP:Uridine), EC 2.7.1.213, 2.7.1.48
   ATP + Uridine => ADP + H+ + UMP  (cytosol)
   Genes: SAG0116_RS0104875 or udk

9. cytidine kinase (dCTP:Cytidine), EC 2.7.1.48
   Cytidine + dCTP => CMP + dCDP + H+  (cytosol)
   Genes: SAG0116_RS0104875

10. cytidine kinase (dUTP:Cytidine), EC 2.7.1.48
   Cytidine + dUTP => CMP + dUDP + H+  (cytosol)
   Genes: SAG0116_RS0104875

11. cytidine kinase (dATP:Cytidine), EC 2.7.1.48
   Cytidine + dATP => CMP + dADP + H+  (cytosol)
   Genes: SAG0116_RS0104875

12. cytidine kinase (dGTP:Cytidine), EC 2.7.1.48
   Cytidine + dGTP => CMP + dGDP + H+  (cytosol)
   Genes: SAG0116_RS0104875

13. cytidine kinase (dTTP:Cytidine), EC 2.7.1.48
   Cytidine + dTTP => CMP + dTDP + H+  (cytosol)
   Genes: SAG0116_RS0104875

14. uridine kinase (GTP:Uridine), EC 2.7.1.48
   GTP + Uridine => GDP + H+ + UMP  (cytosol)
   Genes: SAG0116_RS0104875 or udk

15. uridine kinase (ITP:Uridine), EC 2.7.1.48
   ITP(3-) + Uridine => H+ + IDP(3-) + UMP  (cytosol)
   Genes: SAG0116_RS0104875 or udk

16. uridine kinase (UTP:Uridine), EC 2.7.1.48
   Uridine + UTP => H+ + UDP + UMP  (cytosol)
   Genes: SAG0116_RS0104875

17. uridine kinase (dCTP:Uridine), EC 2.7.1.48
   dCTP + Uridine => dCDP + H+ + UMP  (cytosol)
   Genes: SAG0116_RS0104875

18. uridine kinase (dUTP:Uridine), EC 2.7.1.48
   dUTP + Uridine => dUDP + H+ + UMP  (cytosol)
   Genes: SAG0116_RS0104875

19. uridine kinase (dATP:Uridine), EC 2.7.1.48
   dATP + Uridine => dADP + H+ + UMP  (cytosol)
   Genes: SAG0116_RS0104875

20. uridine kinase (dGTP:Uridine), EC 2.7.1.48
   dGTP + Uridine => dGDP + H+ + UMP  (cytosol)
   Genes: SAG0116_RS0104875

21. uridine kinase (dTTP:Uridine), EC 2.7.1.48
   dTTP + Uridine => dTDP + H+ + UMP  (cytosol)
   Genes: SAG0116_RS0104875

22. yUMP synthetase, EC 4.2.1.70
   alpha-D-Ribose 5-phosphate + uracil <=> H2O + Pseudouridine 5-phosphate  (cytosol)
   Genes: (SAG0116_RS0103080 and SAG0116_RS0105685) or (unknown gene and SAG0116_RS0102095 and unknown genes and (SAG0116_RS0107645 or SAG0116_RS0104750) and (WP_001222206.1 or SAG0116_RS0108165))